# Cationic antimicrobial peptide (CAMP) resistance - Mycobacterium tuberculosis variant bovis BCG Korea 1168P
KEGG pathway mbk01503
Organism: Mycobacterium tuberculosis variant bovis BCG Korea 1168P (Prokaryotes > Bacteria > Actinomycetota > Mycobacterium)
Genes are placed on KEGG's reference pathway by orthology. The organism may not use every step.
Only part of this genome's gene assignments is listed here.
Class: Human Diseases > Drug resistance: antimicrobial

Cationic antimicrobial peptides (CAMPs) play an important role in host defense against microbial infection and are key components of the innate immune response. These are found among all classes of life ranging from prokaryotes to humans. In addition to the natural peptides, thousands of synthetic variants have been produced. CAMPs weaken the integrity of the bacterial inner and outer membranes and subsequently kill bacterial cells. On the other hand, bacteria have developed a number of mechanisms against CAMPs. These resistance mechanisms include decreased affinity to CAMPs by substitution of anionic cell surface constituents with cationic molecules; biosynthesis and crosslinking of cell envelope components; external trapping mechanisms that bind or neutralize the CAMPs by direct secretion of proteins, or the release of CAMPs binding molecules from the host cell surface; membrane efflux pumps; and production of peptidases.

Genes:
- K60_038570: hypothetical protein [K01448; EC 3.5.1.28]
- K60_040620: N-acetymuramyl-L-alanine amidase-like protein [K01448; EC 3.5.1.28]
- K60_000110: iron-regulated peptidyl-prolyl-cis-trans-isomerase A ppiA [K03767; EC 5.2.1.8]
- K60_013130: serine protease HtrA [K04771; EC 3.4.21.107]
